Pathway: Cysteine and methionine metabolism - Halomonas sp. RT37
KEGG pathway hart00270
Organism: Halomonas sp. RT37
The steps and any description are KEGG's general ones. This genome's genes are matched to them by orthology.
Only part of this genome's gene assignments is listed here.
Class: Metabolism > Amino acid metabolism

## Methionine degradation (module M00035, partly present)
(1) L-Methionine => S-Adenosyl-L-methionine. Orthophosphate + Diphosphate + S-Adenosyl-L-methionine <=> ATP + L-Methionine + H2O (R00177, EC 2.5.1.6). Catalysed by S-adenosylmethionine synthetase: metK (NFG58_01450).
(2) S-Adenosyl-L-methionine => S-Adenosyl-L-homocysteine. Reaction R04858.
(3) S-Adenosyl-L-homocysteine => L-Homocysteine. S-Adenosyl-L-homocysteine + H2O <=> Adenosine + L-Homocysteine (R00192, EC 3.13.2.1). Catalysed by adenosylhomocysteinase: ahcY (NFG58_01465).
(4) L-Serine + L-Homocysteine => L-Cystathionine. Reaction R01290.

## Further reactions
* 5'-Methylthioadenosine => 5-Methylthio-D-ribose. 5'-Methylthioadenosine + H2O <=> Adenine + 5-Methylthio-D-ribose (R01401, EC 3.2.2.9). Catalysed by adenosylhomocysteine nucleosidase: mtnN (NFG58_10535).
* 4-Phospho-L-aspartate => L-Aspartate 4-semialdehyde. L-Aspartate 4-semialdehyde + Orthophosphate + NADP+ <=> 4-Phospho-L-aspartate + NADPH + H+ (R02291, EC 1.2.1.11). Catalysed by aspartate-semialdehyde dehydrogenase: asd (NFG58_12075).
* L-Homocysteine => L-Methionine. 5-Methyltetrahydropteroyltri-L-glutamate + L-Homocysteine <=> Tetrahydropteroyltri-L-glutamate + L-Methionine (R04405, EC 2.1.1.14). Catalysed by 5-methyltetrahydropteroyltriglutamate--homocysteine methyltransferase: metE (NFG58_17995).
* S-Adenosyl-L-homocysteine => S-Ribosyl-L-homocysteine. S-Adenosyl-L-homocysteine + H2O <=> S-Ribosyl-L-homocysteine + Adenine (R00194, EC 3.2.2.9). Catalysed by adenosylhomocysteine nucleosidase: mtnN.
* (S)-2-Aminobutanoate => gamma-L-Glutamyl-L-2-aminobutyrate. ATP + L-Glutamate + (S)-2-Aminobutanoate <=> ADP + Orthophosphate + gamma-L-Glutamyl-L-2-aminobutyrate (R10993, EC 6.3.2.2). Catalysed by glutamate---cysteine ligase: gshA (NFG58_04495).
* O-Acetyl-L-serine => S-Sulfo-L-cysteine. O-Acetyl-L-serine + Thiosulfate <=> S-Sulfo-L-cysteine + Acetate (R03132, EC 2.5.1.144). Catalysed by S-sulfo-L-cysteine synthase (O-acetyl-L-serine-dependent): cysM (NFG58_08045).
* (2R)-3-Sulfolactate => HSO3- + Pyruvate. (2R)-3-Sulfolactate <=> Pyruvate + HSO3- (R07633, EC 4.4.1.24). Catalysed by (2R)-sulfolactate sulfo-lyase subunit alpha: NFG58_05045.
